A KEGG organism pathway
Organism: Enterococcus faecium DO (Prokaryotes > Bacteria > Bacilli > Enterococcus) (part 3 of 4)
Projected from a reference pathway through KEGG orthologs, so not all of it need apply to this organism.

Further reactions:
4-Amino-5-hydroxymethyl-2-methylpyrimidine <=> 4-Amino-2-methyl-5-(phosphooxymethyl)pyrimidine. ATP + 4-Amino-5-hydroxymethyl-2-methylpyrimidine <=> ADP + 4-Amino-2-methyl-5-(phosphooxymethyl)pyrimidine (R03471, EC 2.7.1.49). Catalysed by hydroxymethylpyrimidine/phosphomethylpyrimidine kinase: thiD.
3-Phospho-D-glycerate <=> 3-Phosphonooxypyruvate. 3-Phospho-D-glycerate + NAD+ <=> 3-Phosphonooxypyruvate + NADH + H+ (R01513, EC 1.1.1.95). Catalysed by D-3-phosphoglycerate dehydrogenase / 2-oxoglutarate reductase: serA3 (HMPREF0351_12331).
Prephenate <=> Phenylpyruvate. Prephenate <=> Phenylpyruvate + H2O + CO2 (R01373, EC 4.2.1.51). Catalysed by prephenate dehydratase: pheA (HMPREF0351_11587).
Prephenate <=> 3-(4-Hydroxyphenyl)pyruvate. Prephenate + NAD+ <=> 3-(4-Hydroxyphenyl)pyruvate + CO2 + NADH + H+ (R01728, EC 1.3.1.12). Catalysed by prephenate dehydrogenase: tyrA (HMPREF0351_11590).
L-Glutamate <=> 4-Aminobutanoate. L-Glutamate <=> 4-Aminobutanoate + CO2 (R00261, EC 4.1.1.15). Catalysed by glutamate decarboxylase: gadB.
Pectin <=> Pectate. Pectin + n H2O <=> n Methanol + Pectate (R02362, EC 3.1.1.11). Catalysed by pectinesterase: HMPREF0351_12478.
Phosphatidate <=> CDP-diacylglycerol. CTP + Phosphatidate <=> Diphosphate + CDP-diacylglycerol (R01799, EC 2.7.7.41). Catalysed by phosphatidate cytidylyltransferase: cdsA (HMPREF0351_11681).
Dihydrolipoylprotein <=> Enzyme N6-(dihydrolipoyl)lysine. Dihydrolipoylprotein + Lipoyl-carrier protein E2 <=> Glycine cleavage system H + Enzyme N6-(dihydrolipoyl)lysine (R12432, EC 2.3.1.204). Catalysed by lipoyl-[GcvH]:protein N-lipoyltransferase: HMPREF0351_12077.
L-Arogenate <=> L-Phenylalanine. L-Arogenate <=> L-Phenylalanine + H2O + CO2 (R00691, EC 4.2.1.51). Catalysed by prephenate dehydratase: pheA.
D-Glucose 1-phosphate <=> D-Glucose 6-phosphate (R08639, EC 5.4.2.2). Catalysed by phosphoglucomutase: pgm, pgm2.
D-Ribose 5-phosphate <=> 5-Phospho-alpha-D-ribose 1-diphosphate. ATP + D-Ribose 5-phosphate <=> AMP + 5-Phospho-alpha-D-ribose 1-diphosphate (R01049, EC 2.7.6.1). Catalysed by ribose-phosphate pyrophosphokinase: prsA (HMPREF0351_10551), prsA4 (HMPREF0351_12579).
2-Oxoadipate <=> Glutaryl-CoA. 2-Oxoadipate + CoA + NAD+ <=> Glutaryl-CoA + CO2 + NADH + H+ (R01933, EC 1.2.1.-). Catalysed by dihydrolipoyl dehydrogenase: lpdA.
Malonyl-[acyl-carrier protein] + Hexadecanoyl-[acp] <=> 3-Oxostearoyl-[acp]. Hexadecanoyl-[acp] + Malonyl-[acyl-carrier protein] <=> 3-Oxostearoyl-[acp] + Acyl-carrier protein + CO2 (R07762, EC 2.3.1.179). Catalysed by 3-oxoacyl-[acyl-carrier-protein] synthase II: fabF.
3-Oxostearoyl-[acp] <=> (3R)-3-Hydroxyoctadecanoyl-[acyl-carrier protein]. 3-Oxostearoyl-[acp] + NADPH + H+ <=> (3R)-3-Hydroxyoctadecanoyl-[acyl-carrier protein] + NADP+ (R07763, EC 1.1.1.100). Catalysed by 3-oxoacyl-[acyl-carrier protein] reductase: HMPREF0351_10126, fabG.
(3R)-3-Hydroxyoctadecanoyl-[acyl-carrier protein] <=> (2E)-Octadecenoyl-[acp]. (3R)-3-Hydroxyoctadecanoyl-[acyl-carrier protein] <=> (2E)-Octadecenoyl-[acp] + H2O (R07764, EC 2.3.1.-, 4.2.1.-). Catalysed by 3-hydroxyacyl-[acyl-carrier-protein] dehydratase: fabZ, fabZ2.
(2E)-Octadecenoyl-[acp] <=> Octadecanoyl-[acyl-carrier protein]. (2E)-Octadecenoyl-[acp] + NADH + H+ <=> Octadecanoyl-[acyl-carrier protein] + NAD+ (R07765, EC 1.3.1.9). Catalysed by enoyl-[acyl-carrier protein] reductase I: fabI.
Octanoic acid <=> [Lipoyl-carrier protein E2]-N6-octanoyl-L-lysine. ATP + Octanoic acid + Lipoyl-carrier protein E2 <=> [Lipoyl-carrier protein E2]-N6-octanoyl-L-lysine + AMP + Diphosphate (R12429, EC 6.3.1.20). Catalysed by lipoate---protein ligase: lplA (HMPREF0351_10758).
Retinol <=> Retinal. Retinol + NAD+ <=> Retinal + NADH + H+ (R02124, EC 1.1.1.1). Catalysed by S-(hydroxymethyl)glutathione dehydrogenase / alcohol dehydrogenase: fdh (HMPREF0351_10336).
CoA <=> Acyl-carrier protein. CoA + Apo-[acyl-carrier protein] <=> Adenosine 3',5'-bisphosphate + Acyl-carrier protein (R01625, EC 2.7.8.7). Catalysed by holo-[acyl-carrier protein] synthase: acpS (HMPREF0351_10181).
Propanoyl-CoA <=> Propanoyl phosphate. Propanoyl-CoA + Orthophosphate <=> Propanoyl phosphate + CoA (R00921, EC 2.3.1.8). Catalysed by phosphate acetyltransferase: pta.
L-Glutamate <=> L-Glutamine. L-Glutamine + H2O <=> L-Glutamate + Ammonia (R00256, EC 3.5.1.2, 6.3.5.5). Catalysed by glutaminase: glsA (HMPREF0351_11470); carbamoyl-phosphate synthase large subunit: carB; carbamoyl-phosphate synthase small subunit: carA; phosphoribosylformylglycinamidine synthase subunit PurQ / glutaminase: purQ.
L-Glutamate <=> D-Glutamate (R00260, EC 5.1.1.3). Catalysed by glutamate racemase: murI (HMPREF0351_11289).
Pyridoxine <=> Pyridoxine phosphate. ATP + Pyridoxine <=> ADP + Pyridoxine phosphate (R01909, EC 2.7.1.35). Catalysed by pyridoxine kinase: thiD2 (HMPREF0351_11405).
Glycine <=> L-2-Amino-3-oxobutanoic acid. Acetyl-CoA + Glycine <=> CoA + L-2-Amino-3-oxobutanoic acid (R00371, EC 2.3.1.29). Catalysed by glycine C-acetyltransferase: kbl (HMPREF0351_11330).
Ammonia <=> Carbamoyl phosphate. ATP + Ammonia + HCO3- <=> ADP + Carbamoyl phosphate + H2O (R00150, EC 2.7.2.2). Catalysed by carbamate kinase: arcC (HMPREF0351_11692).
L-Aspartate <=> D-Aspartate (R00491, EC 5.1.1.13). Catalysed by aspartate racemase: racX (HMPREF0351_11642).
Acetaldehyde <=> Phosphonoacetaldehyde. Phosphonoacetaldehyde + H2O <=> Acetaldehyde + Orthophosphate (R00747, EC 3.11.1.1). Catalysed by phosphonoacetaldehyde hydrolase: HMPREF0351_11690.
Pyruvate <=> Acetyl phosphate. Pyruvate + Orthophosphate + Oxygen <=> Acetyl phosphate + Hydrogen peroxide + CO2 (R00207, EC 1.2.3.3). Catalysed by pyruvate oxidase: poxB (HMPREF0351_10017).
Acetyl phosphate <=> Acetate. Acetyl phosphate + H2O <=> Acetate + Orthophosphate (R00317, EC 3.6.1.7). Catalysed by acylphosphatase: acyP (HMPREF0351_11911).
Pyruvate <=> Acetyl-CoA. Acetyl-CoA + Formate <=> CoA + Pyruvate (R00212, EC 2.3.1.54). Catalysed by formate C-acetyltransferase: pflB (HMPREF0351_11148).
Pyruvate <=> (S)-Lactate. (S)-Lactate + NAD+ <=> Pyruvate + NADH + H+ (R00703, EC 1.1.1.27). Catalysed by L-lactate dehydrogenase: HMPREF0351_11377, ldh (HMPREF0351_12554).
Pyruvate <=> L-Cysteine. L-Cysteine + H2O <=> Hydrogen sulfide + Pyruvate + Ammonia (R00782, EC 4.4.1.13). Catalysed by cysteine-S-conjugate beta-lyase: metC; cysteine-S-conjugate beta-lyase: HMPREF0351_12206.
L-Cystine <=> Thiocysteine. L-Cystine + H2O <=> Pyruvate + Ammonia + Thiocysteine (R02408, EC 4.4.1.13). Catalysed by cysteine-S-conjugate beta-lyase: metC; cysteine-S-conjugate beta-lyase: HMPREF0351_12206.
D-Alanine <=> D-Alanyl-D-alanine. ATP + 2 D-Alanine <=> ADP + Orthophosphate + D-Alanyl-D-alanine (R01150, EC 6.3.2.4). Catalysed by D-alanine-D-alanine ligase: ddlA (HMPREF0351_10178).
D-Alanine <=> O-D-Alanyl-poly(ribitol phosphate). ATP + D-Alanine + Poly(ribitol phosphate) <=> AMP + Diphosphate + O-D-Alanyl-poly(ribitol phosphate) (R02718, EC 6.1.1.13). Catalysed by D-alanine--poly(phosphoribitol) ligase subunit 1: dltA (HMPREF0351_10751); D-alanine--poly(phosphoribitol) ligase subunit 2: dltC (HMPREF0351_10753).
L-Cysteine + [Enzyme]-cysteine <=> [Enzyme]-S-sulfanylcysteine. [Enzyme]-cysteine + L-Cysteine <=> [Enzyme]-S-sulfanylcysteine + L-Alanine (R07460, EC 2.8.1.7). Catalysed by cysteine desulfurase: iscS (HMPREF0351_10552), iscS2 (HMPREF0351_12189).
3-Sulfino-L-alanine <=> Hypotaurine. 3-Sulfino-L-alanine <=> Hypotaurine + CO2 (R02466, EC 4.1.1.15). Catalysed by glutamate decarboxylase: gadB.
Taurine <=> L-Cysteate. L-Cysteate <=> Taurine + CO2 (R01682, EC 4.1.1.15). Catalysed by glutamate decarboxylase: gadB.
Phosphoenolpyruvate <=> Pyruvate. Nucleoside triphosphate + Pyruvate <=> NDP + Phosphoenolpyruvate (R02320, EC 2.7.1.40). Catalysed by pyruvate kinase: pyk.
2-Oxoglutarate <=> Succinyl-CoA. 2-Oxoglutarate + CoA + NAD+ <=> Succinyl-CoA + CO2 + NADH + H+ (R08549, EC 1.2.1.105). Catalysed by dihydrolipoyl dehydrogenase: lpdA.
D-Glutamate <=> D-Glutamine. D-Glutamine + H2O <=> D-Glutamate + Ammonia (R01579, EC 3.5.1.2). Catalysed by glutaminase: glsA; phosphoribosylformylglycinamidine synthase subunit PurQ / glutaminase: purQ.
(S)-Malate <=> (S)-Lactate. (S)-Malate <=> (S)-Lactate + CO2 (R11074, EC 4.1.1.101). Catalysed by malolactic enzyme: sfcA (HMPREF0351_12120).
2-Hydroxy-6-oxoocta-2,4,7-trienoate <=> 3-Vinylcatechol. 3-Vinylcatechol + Oxygen <=> 2-Hydroxy-6-oxoocta-2,4,7-trienoate (R05404, EC 1.13.11.2). Catalysed by catechol 2,3-dioxygenase: HMPREF0351_12318.
(S)-3-Hydroxyisobutyrate <=> (S)-Methylmalonate semialdehyde. (S)-3-Hydroxyisobutyrate + NAD+ <=> (S)-Methylmalonate semialdehyde + NADH + H+ (R05066, EC 1.1.1.31). Catalysed by 3-hydroxyisobutyrate dehydrogenase: glxR (HMPREF0351_10965).
2-Phenylacetamide <=> Phenylacetic acid. 2-Phenylacetamide + H2O <=> Phenylacetic acid + Ammonia (R02540, EC 3.5.1.4). Catalysed by amidase: HMPREF0351_11430.
Isoquercitrin <=> Rutin. Rutin + H2O <=> Isoquercitrin + beta-L-Rhamnose (R13063, EC 3.2.1.40). Catalysed by alpha-L-rhamnosidase: HMPREF0351_11382.
Glycerone phosphate <=> Methylglyoxal. Glycerone phosphate <=> Methylglyoxal + Orthophosphate (R01016, EC 4.2.3.3). Catalysed by methylglyoxal synthase: mgsA (HMPREF0351_12249).
2-Deoxy-5-keto-D-gluconic acid 6-phosphate <=> 2-Deoxy-5-keto-D-gluconic acid. 2-Deoxy-5-keto-D-gluconic acid + ATP <=> 2-Deoxy-5-keto-D-gluconic acid 6-phosphate + ADP (R05661, EC 2.7.1.92). Catalysed by 5-dehydro-2-deoxygluconokinase: iolC (HMPREF0351_13048).
GTP <=> Guanosine 3'-diphosphate 5'-triphosphate. ATP + GTP <=> AMP + Guanosine 3'-diphosphate 5'-triphosphate (R00429, EC 2.7.6.5). Catalysed by GTP diphosphokinase / guanosine-3',5'-bis(diphosphate) 3'-diphosphatase: relA2 (HMPREF0351_12439); GTP pyrophosphokinase: relA (HMPREF0351_12417).
Guanosine 3',5'-bis(diphosphate) <=> GDP. Guanosine 3',5'-bis(diphosphate) + H2O <=> GDP + Diphosphate (R00336, EC 3.1.7.2). Catalysed by GTP diphosphokinase / guanosine-3',5'-bis(diphosphate) 3'-diphosphatase: relA2.
GDP <=> GTP. GTP + Pyruvate <=> GDP + Phosphoenolpyruvate (R00430, EC 2.7.1.40). Catalysed by pyruvate kinase: pyk.
Guanine <=> GMP. GMP + Diphosphate <=> Guanine + 5-Phospho-alpha-D-ribose 1-diphosphate (R01229, EC 2.4.2.22, 2.4.2.8). Catalysed by hypoxanthine phosphoribosyltransferase: hpt (HMPREF0351_12546); xanthine phosphoribosyltransferase: xpt (HMPREF0351_11199).
Xanthine <=> Xanthosine 5'-phosphate. Xanthosine 5'-phosphate + Diphosphate <=> Xanthine + 5-Phospho-alpha-D-ribose 1-diphosphate (R02142, EC 2.4.2.22, 2.4.2.8). Catalysed by hypoxanthine phosphoribosyltransferase: hpt; xanthine phosphoribosyltransferase: xpt.
Xanthosine <=> Xanthine. Xanthosine + Orthophosphate <=> Xanthine + alpha-D-Ribose 1-phosphate (R02297, EC 2.4.2.1). Catalysed by purine-nucleoside phosphorylase: deoD; purine-nucleoside phosphorylase: deoD2.
Deoxyguanosine <=> Guanine. Deoxyguanosine + Orthophosphate <=> Guanine + 2-Deoxy-D-ribose 1-phosphate (R01969, EC 2.4.2.1). Catalysed by purine-nucleoside phosphorylase: deoD; purine-nucleoside phosphorylase: deoD2.
GTP <=> dGTP. GTP + Formate <=> dGTP + CO2 + H2O (R11633, EC 1.1.98.6). Catalysed by ribonucleoside-triphosphate reductase (formate): nrdD (HMPREF0351_10747).
Dihydrofolate <=> Folate. Dihydrofolate + NAD+ <=> Folate + NADH + H+ (R02235, EC 1.5.1.3). Catalysed by dihydrofolate reductase: dfrA, folA.
Folate <=> Tetrahydrofolate. Tetrahydrofolate + 2 NAD+ <=> Folate + 2 NADH + 2 H+ (R00937, EC 1.5.1.3). Catalysed by dihydrofolate reductase: dfrA, folA.
Folinic acid <=> 5,10-Methenyltetrahydrofolate. ATP + Folinic acid + H+ <=> ADP + Orthophosphate + 5,10-Methenyltetrahydrofolate (R02301, EC 6.3.3.2). Catalysed by 5-formyltetrahydrofolate cyclo-ligase: fthC (HMPREF0351_11710).
Tetrahydrofolate <=> 10-Formyltetrahydrofolate. L-Methionyl-tRNA + 10-Formyltetrahydrofolate <=> Tetrahydrofolate + N-Formylmethionyl-tRNA (R03940, EC 2.1.2.9). Catalysed by methionyl-tRNA formyltransferase: fmt (HMPREF0351_12568).
Tetrahydrofolate <=> 5,10-Methenyltetrahydrofolate. 5'-Phosphoribosylglycinamide + 5,10-Methenyltetrahydrofolate + H2O <=> 5'-Phosphoribosyl-N-formylglycinamide + Tetrahydrofolate (R04326, EC 2.1.2.2). Catalysed by phosphoribosylglycinamide formyltransferase 1: purN.
Folate <=> Tetrahydrofolate. Tetrahydrofolate + 2 NADP+ <=> Folate + 2 NADPH + 2 H+ (R00940, EC 1.5.1.3). Catalysed by dihydrofolate reductase: dfrA, folA.
Dihydrofolate <=> Folate. Dihydrofolate + NADP+ <=> Folate + NADPH + H+ (R02236, EC 1.5.1.3). Catalysed by dihydrofolate reductase: dfrA, folA.
Adenosine <=> Adenine. Adenosine + Orthophosphate <=> Adenine + alpha-D-Ribose 1-phosphate (R01561, EC 2.4.2.1). Catalysed by purine-nucleoside phosphorylase: deoD; purine-nucleoside phosphorylase: deoD2.
AMP <=> Adenine. AMP + Diphosphate <=> Adenine + 5-Phospho-alpha-D-ribose 1-diphosphate (R00190, EC 2.4.2.7). Catalysed by adenine phosphoribosyltransferase: apt (HMPREF0351_11307).
3',5'-Cyclic AMP <=> AMP. 3',5'-Cyclic AMP + H2O <=> AMP (R00191, EC 3.1.4.53). Catalysed by 3',5'-cyclic-AMP phosphodiesterase: HMPREF0351_13003.
dATP <=> dADP. dATP + Pyruvate <=> dADP + Phosphoenolpyruvate (R01138, EC 2.7.1.40). Catalysed by pyruvate kinase: pyk.
dADP <=> dAMP. ATP + dAMP <=> ADP + dADP (R01547, EC 2.7.4.3). Catalysed by adenylate kinase: adk.
Deoxyadenosine <=> Adenine. Deoxyadenosine + Orthophosphate <=> Adenine + 2-Deoxy-D-ribose 1-phosphate (R02557, EC 2.4.2.1). Catalysed by purine-nucleoside phosphorylase: deoD; purine-nucleoside phosphorylase: deoD2.
ATP <=> dATP. ATP + Formate <=> dATP + CO2 + H2O (R11634, EC 1.1.98.6). Catalysed by ribonucleoside-triphosphate reductase (formate): nrdD.
L-Methionine <=> L-Methionine S-oxide. L-Methionine + Thioredoxin disulfide + H2O <=> L-Methionine S-oxide + Thioredoxin (R02025, EC 1.8.4.14). Catalysed by L-methionine (R)-S-oxide reductase: HMPREF0351_11758.
1-(5'-Phosphoribosyl)-5-amino-4-imidazolecarboxamide <=> 5-Amino-4-imidazolecarboxyamide. 1-(5'-Phosphoribosyl)-5-amino-4-imidazolecarboxamide + Diphosphate <=> 5-Amino-4-imidazolecarboxyamide + 5-Phospho-alpha-D-ribose 1-diphosphate (R04378, EC 2.4.2.7). Catalysed by adenine phosphoribosyltransferase: apt.
Hypoxanthine <=> Adenine. Adenine + H2O <=> Hypoxanthine + Ammonia (R01244, EC 3.5.4.2). Catalysed by adenine deaminase: adeC (HMPREF0351_12460).
Hypoxanthine <=> Deoxyinosine. Deoxyinosine + Orthophosphate <=> Hypoxanthine + 2-Deoxy-D-ribose 1-phosphate (R02748, EC 2.4.2.1). Catalysed by purine-nucleoside phosphorylase: deoD; purine-nucleoside phosphorylase: deoD2.
IMP <=> Hypoxanthine. IMP + Diphosphate <=> Hypoxanthine + 5-Phospho-alpha-D-ribose 1-diphosphate (R01132, EC 2.4.2.8). Catalysed by hypoxanthine phosphoribosyltransferase: hpt.
IMP <=> GMP. IMP + Ammonia + NADP+ <=> GMP + NADPH + H+ (R01134, EC 1.7.1.7). Catalysed by GMP reductase: guaC (HMPREF0351_11223).
Dimethylallyl diphosphate <=> tRNA containing 6-isopentenyladenosine. Dimethylallyl diphosphate + tRNA adenine <=> Diphosphate + tRNA containing 6-isopentenyladenosine (R01122, EC 2.5.1.75). Catalysed by tRNA dimethylallyltransferase: miaA (HMPREF0351_12171).
3-Methyl-2-oxobutanoic acid <=> L-Valine. L-Valine + Pyruvate <=> 3-Methyl-2-oxobutanoic acid + L-Alanine (R01215, EC 2.6.1.66). Catalysed by alanine-synthesizing transaminase: aspC2.
2-Oxobutanoate <=> Propanoyl-CoA. 2-Oxobutanoate + CoA <=> Propanoyl-CoA + Formate (R06987, EC 2.3.1.54). Catalysed by formate C-acetyltransferase: pflB.
D-Fructose <=> D-Fructose 6-phosphate. ATP + D-Fructose <=> ADP + D-Fructose 6-phosphate (R00760, EC 2.7.1.4). Catalysed by fructokinase: cscK (HMPREF0351_10292), cscK2 (HMPREF0351_10709), frk (HMPREF0351_11797), cscK3 (HMPREF0351_12497), HMPREF0351_13042.
D-Fructose 1-phosphate <=> Glycerone phosphate. D-Fructose 1-phosphate <=> Glycerone phosphate + D-Glyceraldehyde (R02568, EC 4.1.2.13). Catalysed by fructose-bisphosphate aldolase, class II: fba, fba2, fba3.
D-Fructose 1-phosphate <=> D-Fructose 1,6-bisphosphate. ATP + D-Fructose 1-phosphate <=> ADP + D-Fructose 1,6-bisphosphate (R13203, EC 2.7.1.56). Catalysed by 1-phosphofructokinase: fruK (HMPREF0351_11612).
D-Mannose <=> D-Mannose 6-phosphate. Protein N(pi)-phospho-L-histidine + D-Mannose <=> Protein histidine + D-Mannose 6-phosphate (R02630, EC 2.7.1.191). Catalysed by mannose PTS system EIIA component: HMPREF0351_10703, HMPREF0351_11504, HMPREF0351_11792, HMPREF0351_12967; mannose PTS system EIIAB component: HMPREF0351_10769, manX (HMPREF0351_10770), HMPREF0351_11507, manX2 (HMPREF0351_11793); mannose PTS system EIIC component: HMPREF0351_10288, HMPREF0351_10705, manM (HMPREF0351_10771), manY2 (HMPREF0351_11795), HMPREF0351_12964; mannose PTS system EIID component: HMPREF0351_10289, HMPREF0351_10706, HMPREF0351_10772, manZ2 (HMPREF0351_11794), HMPREF0351_12963; mannose PTS system EIIBCA component: manP (HMPREF0351_11043).
D-Fructose <=> D-Fructose 1-phosphate. Protein N(pi)-phospho-L-histidine + D-Fructose <=> Protein histidine + D-Fructose 1-phosphate (R03232, EC 2.7.1.202). Catalysed by fructose PTS system EIIA component: HMPREF0351_10725; fructose PTS system EIIBC or EIIC component: fruA2 (HMPREF0351_10726), fruAB (HMPREF0351_11611).
alpha-D-Glucose <=> beta-D-Glucose (R01602, EC 5.1.3.3). Catalysed by aldose 1-epimerase: galM, galM2, galM3.
beta-D-Glucose <=> beta-D-Glucose 6-phosphate. ATP + beta-D-Glucose <=> ADP + beta-D-Glucose 6-phosphate (R01600, EC 2.7.1.2). Catalysed by glucokinase: glcK.
alpha-D-Glucose 6-phosphate <=> alpha-D-Glucose. Protein N(pi)-phospho-L-histidine + D-Glucose <=> Protein histidine + alpha-D-Glucose 6-phosphate (R02738, EC 2.7.1.199). Catalysed by sugar PTS system EIIA component: ptsG2 (HMPREF0351_11013), crr (HMPREF0351_11798), HMPREF0351_13036; glucose PTS system EIICB or EIICBA component: HMPREF0351_13037.
CTP <=> CMP. CTP + H2O <=> CMP + Diphosphate (R00515, EC 3.6.1.-). Catalysed by nucleoside triphosphate pyrophosphatase: maf (HMPREF0351_10137).
Cytidine <=> Uridine. Cytidine + H2O <=> Uridine + Ammonia (R01878, EC 3.5.4.5). Catalysed by cytidine deaminase: cdd (HMPREF0351_10040).
Cytidine <=> Cytosine. Cytidine + Orthophosphate <=> Cytosine + alpha-D-Ribose 1-phosphate (R02296, EC 2.4.2.2). Catalysed by pyrimidine-nucleoside phosphorylase: pdp.
CMP <=> Cytidine. ATP + Cytidine <=> ADP + CMP (R00513, EC 2.7.1.48). Catalysed by uridine kinase: udk (HMPREF0351_10169).
CMP <=> Cytidine. UTP + Cytidine <=> UDP + CMP (R00516). Catalysed by uridine kinase: udk.
CMP <=> Cytidine. GTP + Cytidine <=> GDP + CMP (R00517, EC 2.7.1.48). Catalysed by uridine kinase: udk.
CMP <=> Cytidine. dATP + Cytidine <=> dADP + CMP (R01548). Catalysed by uridine kinase: udk.
CMP <=> Cytidine. dGTP + Cytidine <=> dGDP + CMP (R02091). Catalysed by uridine kinase: udk.
CMP <=> Cytidine. dCTP + Cytidine <=> dCDP + CMP (R02371). Catalysed by uridine kinase: udk.
CMP <=> Cytidine. dUTP + Cytidine <=> dUDP + CMP (R02372). Catalysed by uridine kinase: udk.
CDP <=> CMP. ATP + CMP <=> ADP + CDP (R00512, EC 2.7.4.25). Catalysed by CMP/dCMP kinase: cmk (HMPREF0351_11107).
dUDP <=> dUMP. ATP + dUMP <=> ADP + dUDP (R02098, EC 2.7.4.9). Catalysed by dTMP kinase: tmk.
dUMP <=> dCMP. dCMP + H2O <=> dUMP + Ammonia (R01663, EC 3.5.4.12). Catalysed by dCMP deaminase: comEB (HMPREF0351_11245).
dUTP <=> UTP. UTP + Formate <=> dUTP + CO2 + H2O (R11635, EC 1.1.98.6). Catalysed by ribonucleoside-triphosphate reductase (formate): nrdD.
CTP <=> dCTP. CTP + Formate <=> dCTP + CO2 + H2O (R11636, EC 1.1.98.6). Catalysed by ribonucleoside-triphosphate reductase (formate): nrdD.
L-Serine <=> Dehydroalanine. L-Serine <=> Dehydroalanine + H2O (R00590, EC 4.3.1.17). Catalysed by L-serine dehydratase: sdhB, sdhA.
L-Serine <=> 5,10-Methylenetetrahydromethanopterin. L-Serine + 5,6,7,8-Tetrahydromethanopterin <=> 5,10-Methylenetetrahydromethanopterin + Glycine + H2O (R09099, EC 2.1.2.1). Catalysed by glycine hydroxymethyltransferase: glyA.
Chitobiose <=> N-Acetyl-D-glucosamine. Chitobiose + H2O <=> 2 N-Acetyl-D-glucosamine (R00022, EC 3.2.1.52). Catalysed by hexosaminidase: HMPREF0351_12990.
Hydroxyproline <=> L-1-Pyrroline-3-hydroxy-5-carboxylate. Hydroxyproline + NAD+ <=> L-1-Pyrroline-3-hydroxy-5-carboxylate + NADH + H+ (R03291, EC 1.5.1.2). Catalysed by pyrroline-5-carboxylate reductase: proC.
Hydroxyproline <=> L-1-Pyrroline-3-hydroxy-5-carboxylate. Hydroxyproline + NADP+ <=> L-1-Pyrroline-3-hydroxy-5-carboxylate + NADPH + H+ (R03293, EC 1.5.1.2). Catalysed by pyrroline-5-carboxylate reductase: proC.
alpha-D-Ribose 1-phosphate <=> D-Ribose 5-phosphate (R01057, EC 5.4.2.2, 5.4.2.7). Catalysed by phosphoglucomutase: pgm, pgm2; phosphopentomutase: deoB (HMPREF0351_10045).
UMP <=> UTP. UTP + H2O <=> UMP + Diphosphate (R00662, EC 3.6.1.-). Catalysed by nucleoside triphosphate pyrophosphatase: maf.
UMP <=> Uracil. UMP + Diphosphate <=> Uracil + 5-Phospho-alpha-D-ribose 1-diphosphate (R00966, EC 2.4.2.9). Catalysed by uracil phosphoribosyltransferase: upp (HMPREF0351_12286); pyrimidine operon attenuation protein / uracil phosphoribosyltransferase: pyrR (HMPREF0351_11348).
UMP <=> Uridine. UTP + Uridine <=> UDP + UMP (R00967). Catalysed by uridine kinase: udk.
UMP <=> Uridine. GTP + Uridine <=> GDP + UMP (R00968, EC 2.7.1.48). Catalysed by uridine kinase: udk.
UMP <=> Uridine. ITP + Uridine <=> IDP + UMP (R00970). Catalysed by uridine kinase: udk.
UMP <=> Uridine. dGTP + Uridine <=> dGDP + UMP (R01880). Catalysed by uridine kinase: udk.
UMP <=> Uridine. dTTP + Uridine <=> dTDP + UMP (R02097). Catalysed by uridine kinase: udk.
UMP <=> Uridine. dCTP + Uridine <=> dCDP + UMP (R02327). Catalysed by uridine kinase: udk.
UMP <=> Uridine. dUTP + Uridine <=> dUDP + UMP (R02332). Catalysed by uridine kinase: udk.
Thiamin diphosphate <=> Thiamin monophosphate. Thiamin diphosphate + H2O <=> Thiamin monophosphate + Orthophosphate (R00615, EC 3.6.1.-). Catalysed by ribosome biogenesis GTPase / thiamine phosphate phosphatase: rsgA.
Thiamin diphosphate <=> Thiamin triphosphate. Thiamin diphosphate + ADP <=> Thiamin triphosphate + AMP (R11319, EC 2.7.4.3). Catalysed by adenylate kinase: adk.
Inositol 1-phosphate <=> myo-Inositol. Inositol 1-phosphate + H2O <=> myo-Inositol + Orthophosphate (R01185, EC 3.1.3.25). Catalysed by myo-inositol-1(or 4)-monophosphatase: suhB.
3D-3,5/4-Trihydroxycyclohexane-1,2-dione <=> 5-Deoxy-D-glucuronate. 3D-3,5/4-Trihydroxycyclohexane-1,2-dione + H2O <=> 5-Deoxy-D-glucuronate (R08603, EC 3.7.1.22). Catalysed by 3D-(3,5/4)-trihydroxycyclohexane-1,2-dione acylhydrolase (decyclizing): iolD (HMPREF0351_13047).
5-Deoxy-D-glucuronate <=> 2-Deoxy-5-keto-D-gluconic acid (R08503, EC 5.3.1.30). Catalysed by 5-deoxy-glucuronate isomerase: iolB (HMPREF0351_13049).
Menaquinone <=> Menaquinol. Menaquinone + H+ + NADH <=> Menaquinol + NAD+ (R02964, EC 1.6.5.2). Catalysed by NAD(P)H dehydrogenase (quinone): HMPREF0351_12627.
meso-2,6-Diaminoheptanedioate <=> UDP-N-acetylmuramoyl-L-alanyl-gamma-D-glutamyl-meso-2,6-diaminopimelate. ATP + UDP-N-acetylmuramoyl-L-alanyl-D-glutamate + meso-2,6-Diaminoheptanedioate <=> ADP + Orthophosphate + UDP-N-acetylmuramoyl-L-alanyl-gamma-D-glutamyl-meso-2,6-diaminopimelate (R02788, EC 6.3.2.13). Catalysed by UDP-N-acetylmuramoyl-L-alanyl-D-glutamate--2,6-diaminopimelate ligase: murE2 (HMPREF0351_12511).
UDP-N-acetylmuramoyl-L-alanyl-gamma-D-glutamyl-meso-2,6-diaminopimelate <=> UDP-N-acetylmuramoyl-L-alanyl-D-glutamyl-6-carboxy-L-lysyl-D-alanyl-D-alanine. ATP + UDP-N-acetylmuramoyl-L-alanyl-gamma-D-glutamyl-meso-2,6-diaminopimelate + D-Alanyl-D-alanine <=> ADP + Orthophosphate + UDP-N-acetylmuramoyl-L-alanyl-D-glutamyl-6-carboxy-L-lysyl-D-alanyl-D-alanine (R04617, EC 6.3.2.10). Catalysed by UDP-N-acetylmuramoyl-tripeptide--D-alanyl-D-alanine ligase: murF (HMPREF0351_10179).
UDP-N-acetylmuramoyl-L-alanyl-D-glutamyl-6-carboxy-L-lysyl-D-alanyl-D-alanine <=> Undecaprenyl-diphospho-N-acetylmuramoyl-L-alanyl-D-glutamyl-meso-2,6-diaminopimeloyl-D-alanyl-D-alanine. UDP-N-acetylmuramoyl-L-alanyl-D-glutamyl-6-carboxy-L-lysyl-D-alanyl-D-alanine + di-trans,poly-cis-Undecaprenyl phosphate <=> UMP + Undecaprenyl-diphospho-N-acetylmuramoyl-L-alanyl-D-glutamyl-meso-2,6-diaminopimeloyl-D-alanyl-D-alanine (R05630, EC 2.7.8.13). Catalysed by phospho-N-acetylmuramoyl-pentapeptide-transferase: mraY (HMPREF0351_10792).
Undecaprenyl-diphospho-N-acetylmuramoyl-L-alanyl-D-glutamyl-meso-2,6-diaminopimeloyl-D-alanyl-D-alanine <=> Undecaprenyl-diphospho-N-acetylmuramoyl-(N-acetylglucosamine)-L-alanyl-D-glutamyl-meso-2,6-diaminopimeloyl-D-alanyl-D-alanine. Undecaprenyl-diphospho-N-acetylmuramoyl-L-alanyl-D-glutamyl-meso-2,6-diaminopimeloyl-D-alanyl-D-alanine + UDP-N-acetyl-alpha-D-glucosamine <=> Undecaprenyl-diphospho-N-acetylmuramoyl-(N-acetylglucosamine)-L-alanyl-D-glutamyl-meso-2,6-diaminopimeloyl-D-alanyl-D-alanine + UDP (R05032, EC 2.4.1.227). Catalysed by UDP-N-acetylglucosamine--N-acetylmuramyl-(pentapeptide) pyrophosphoryl-undecaprenol N-acetylglucosamine transferase: murG (HMPREF0351_10794).
Sucrose <=> D-Glucose + D-Fructose. Sucrose + H2O <=> D-Fructose + D-Glucose (R00801, EC 3.2.1.20, 3.2.1.26). Catalysed by alpha-glucosidase: malA (HMPREF0351_11408); beta-fructofuranosidase: HMPREF0351_11791, HMPREF0351_11800.
alpha,alpha'-Trehalose 6-phosphate <=> D-Glucose. H2O + alpha,alpha'-Trehalose 6-phosphate <=> D-Glucose + D-Glucose 6-phosphate (R00837, EC 3.2.1.122, 3.2.1.93). Catalysed by trehalose-6-phosphate hydrolase: treC (HMPREF0351_10457); maltose-6'-phosphate glucosidase: malH (HMPREF0351_11012).
L-Xylulose <=> L-Xylulose 1-phosphate. ATP + L-Xylulose <=> ADP + L-Xylulose 1-phosphate (R01902, EC 2.7.1.5). Catalysed by rhamnulokinase: ermC (HMPREF0351_10212).
L-Xylulose 1-phosphate <=> Glycolaldehyde. L-Xylulose 1-phosphate <=> Glycerone phosphate + Glycolaldehyde (R01785, EC 4.1.2.19). Catalysed by rhamnulose-1-phosphate aldolase: rhaD (HMPREF0351_10214).
L-Arabinose <=> L-Ribulose (R01761, EC 5.3.1.4). Catalysed by L-arabinose isomerase: araA (HMPREF0351_12332).
(Indol-3-yl)acetamide <=> Indole-3-acetate. (Indol-3-yl)acetamide + H2O <=> Indole-3-acetate + Ammonia (R03096, EC 3.5.1.4). Catalysed by amidase: HMPREF0351_11430.
Nicotinate D-ribonucleotide <=> Nicotinate. Nicotinate D-ribonucleotide + Diphosphate + ADP + Orthophosphate <=> Nicotinate + 5-Phospho-alpha-D-ribose 1-diphosphate + ATP + H2O + H+ (R01724, EC 6.3.4.21). Catalysed by nicotinate phosphoribosyltransferase: pncB (HMPREF0351_12346).
Nicotinate D-ribonucleoside <=> Nicotinate. Nicotinate D-ribonucleoside + Orthophosphate <=> Nicotinate + alpha-D-Ribose 1-phosphate + H+ (R02295, EC 2.4.2.1). Catalysed by purine-nucleoside phosphorylase: deoD; purine-nucleoside phosphorylase: deoD2.
NAD+ <=> NADP+. ATP + NAD+ <=> ADP + NADP+ (R00104, EC 2.7.1.23). Catalysed by NAD+ kinase: ppnK (HMPREF0351_12416).
NAD+ <=> Nicotinamide. NAD+ + Histone N6-acetyl-L-lysine + H2O <=> Nicotinamide + Histone-L-lysine + O-Acetyl-ADP-ribose + H+ (R10633, EC 2.3.1.286). Catalysed by NAD-dependent protein deacetylase/lipoamidase: HMPREF0351_10155.
NAD+ <=> Nicotinamide. NAD+ + Protein N6-acetyl-L-lysine + H2O <=> Nicotinamide + Protein lysine + O-Acetyl-ADP-ribose + H+ (R10634, EC 2.3.1.286). Catalysed by NAD-dependent protein deacetylase/lipoamidase: HMPREF0351_10155.
dGDP <=> dGTP. dGTP + Pyruvate <=> dGDP + Phosphoenolpyruvate (R01858, EC 2.7.1.40). Catalysed by pyruvate kinase: pyk.
dGDP <=> dGMP. ATP + dGMP <=> ADP + dGDP (R02090, EC 2.7.4.8). Catalysed by guanylate kinase: kdpA, gmk.
dCDP <=> dCMP. ATP + dCMP <=> ADP + dCDP (R01665, EC 2.7.4.25). Catalysed by CMP/dCMP kinase: cmk.
L-Alanine <=> D-Alanine (R00401, EC 5.1.1.1). Catalysed by alanine racemase: alr (HMPREF0351_10182).
2,3-Dihydroxytoluene <=> 2-Hydroxy-6-keto-2,4-heptadienoate. 2,3-Dihydroxytoluene + Oxygen <=> 2-Hydroxy-6-keto-2,4-heptadienoate (R04089, EC 1.13.11.2). Catalysed by catechol 2,3-dioxygenase: HMPREF0351_12318.
L-Citrulline <=> L-Arginine. L-Arginine + H2O <=> L-Citrulline + Ammonia (R00552, EC 3.5.3.6). Catalysed by arginine deiminase: arcA (HMPREF0351_11694).
4-Guanidinobutanamide <=> 4-Guanidinobutanoate. 4-Guanidinobutanamide + H2O <=> 4-Guanidinobutanoate + Ammonia (R03180, EC 3.5.1.4). Catalysed by amidase: HMPREF0351_11430.
Pyridoxamine phosphate <=> Pyridoxamine. ATP + Pyridoxamine <=> ADP + Pyridoxamine phosphate (R02493, EC 2.7.1.35). Catalysed by pyridoxine kinase: thiD2.
D-Glucono-1,5-lactone <=> beta-D-Glucose. beta-D-Glucose + NAD+ <=> D-Glucono-1,5-lactone + NADH + H+ (R01520, EC 1.1.1.47). Catalysed by glucose 1-dehydrogenase: gdh (HMPREF0351_11664).
D-Glucono-1,5-lactone <=> beta-D-Glucose. beta-D-Glucose + NADP+ <=> D-Glucono-1,5-lactone + NADPH + H+ (R01521, EC 1.1.1.47). Catalysed by glucose 1-dehydrogenase: gdh.
D-Gluconic acid <=> 6-Phospho-D-gluconate. ATP + D-Gluconic acid <=> ADP + 6-Phospho-D-gluconate (R01737, EC 2.7.1.12). Catalysed by gluconokinase: gntK (HMPREF0351_12651).
O-Phospho-L-serine <=> L-Cysteine. O-Phospho-L-serine + Hydrogen sulfide <=> L-Cysteine + Orthophosphate (R07274, EC 2.5.1.47). Catalysed by cysteine synthase: cysK, cysK2, HMPREF0351_11314.
Thymine <=> Thymidine. Thymidine + Orthophosphate <=> Thymine + 2-Deoxy-D-ribose 1-phosphate (R01570, EC 2.4.2.2). Catalysed by pyrimidine-nucleoside phosphorylase: pdp.
Thymidine <=> dTMP. ATP + Thymidine <=> ADP + dTMP (R01567, EC 2.7.1.21). Catalysed by thymidine kinase: tdk (HMPREF0351_10258), tdk2 (HMPREF0351_12295).
dTTP <=> dTMP. dTTP + H2O <=> dTMP + Diphosphate (R11323, EC 3.6.1.-). Catalysed by nucleoside triphosphate pyrophosphatase: maf.
Biotin <=> Biotinyl-5'-AMP. ATP + Biotin <=> Diphosphate + Biotinyl-5'-AMP (R01074, EC 6.3.4.15). Catalysed by BirA family transcriptional regulator, biotin operon repressor / biotin---[acetyl-CoA-carboxylase] ligase: birA (HMPREF0351_12671).
Biotinyl-5'-AMP <=> Holo-[carboxylase]. Biotinyl-5'-AMP + Apo-[carboxylase] <=> AMP + Holo-[carboxylase] (R05145, EC 6.3.4.15). Catalysed by BirA family transcriptional regulator, biotin operon repressor / biotin---[acetyl-CoA-carboxylase] ligase: birA.
HCO3- <=> CO2. HCO3- + H+ <=> CO2 + H2O (R10092, EC 4.2.1.1). Catalysed by carbonic anhydrase: HMPREF0351_11360.
Starch <=> Dextrin. Starch <=> Dextrin + Maltose (R02112, EC 3.2.1.133). Catalysed by cyclomaltodextrinase / maltogenic alpha-amylase / neopullulanase: nplT (HMPREF0351_11439).
Cyclomaltodextrin <=> Maltodextrin. Cyclomaltodextrin + H2O <=> Maltodextrin (R03122, EC 3.2.1.54). Catalysed by cyclomaltodextrinase / maltogenic alpha-amylase / neopullulanase: nplT.
Maltodextrin <=> Maltose. Maltodextrin + H2O <=> Maltose (R11262, EC 3.2.1.133). Catalysed by cyclomaltodextrinase / maltogenic alpha-amylase / neopullulanase: nplT.
Maltose <=> D-Glucose. Maltose + H2O <=> 2 D-Glucose (R00028, EC 3.2.1.20). Catalysed by alpha-glucosidase: malA.
Maltose <=> D-Glucose. Maltose + Orthophosphate <=> D-Glucose + beta-D-Glucose 1-phosphate (R01555, EC 2.4.1.8). Catalysed by maltose phosphorylase: HMPREF0351_10418.
Tetrahydrobiopterin <=> 7,8-Dihydrobiopterin. Tetrahydrobiopterin + NADP+ <=> 7,8-Dihydrobiopterin + NADPH + H+ (R11765, EC 1.5.1.3). Catalysed by dihydrofolate reductase: dfrA, folA.
Naringenin 7-O-beta-D-glucoside <=> Naringin. Naringin + H2O <=> Naringenin 7-O-beta-D-glucoside + beta-L-Rhamnose (R13064, EC 3.2.1.40). Catalysed by alpha-L-rhamnosidase: HMPREF0351_11382.
Galactosylceramide <=> Sulfatide. Sulfatide + H2O <=> Galactosylceramide + Sulfate (R04856, EC 3.1.6.1). Catalysed by arylsulfatase: HMPREF0351_12962.
S-(Hydroxymethyl)glutathione <=> S-Formylglutathione. S-(Hydroxymethyl)glutathione + NAD+ <=> S-Formylglutathione + NADH + H+ (R06983, EC 1.1.1.284). Catalysed by S-(hydroxymethyl)glutathione dehydrogenase / alcohol dehydrogenase: fdh.
(GalNAc)2 (GlcA)1 (S)2 <=> DWA-2. G12336 + H2O <=> DWA-2 + N-Acetylgalactosamine 4-sulfate (R07825, EC 3.2.1.35). Catalysed by hyaluronoglucosaminidase: hyl.
Propanoate <=> Propanoyl phosphate. ATP + Propanoate <=> ADP + Propanoyl phosphate (R01353, EC 2.7.2.1). Catalysed by acetate kinase: ackA.

This pathway is Metabolic pathways - Enterococcus faecium DO.
KEGG pathway efu01100
